One subsystem of Model Exported from COBRA Toolbox (emilpaulitz/PCM), a genome-scale metabolic model of an organism or community that the file does not name: 5 reactions and 7 genes.

1. IMP 1,2-hydrolase (decyclizing), EC 3.5.4.10
   H2O, water + Inosine 5-Monophosphate ⇌ 5-Formamidoimidazole-4-carboxamide ribotide  (chloroplast)
   Genes: LOC125210713 or lcl_NC_062967.1_prot_XP_047966246.1_252 or lcl_NC_062967.1_prot_XP_047966247.1_253 or lcl_NC_062967.1_prot_XP_047966249.1_254

2. 1-(5-phospho-D-ribosyl)-5-amino-4-imidazolecarboxylate carboxy-lyase, EC 4.1.1.21
   H+, proton + 5-amino-1-(5-phosphonato-D-ribosyl)imidazolium-4-carboxylate ⇌ CO2, carbon dioxide + 5-Aminoimidazole ribonucleotide  (chloroplast)
   Genes: LOC125208971

3. PIMCAR carboxy-lyase, EC 4.1.1.21
   CO2, carbon dioxide + 5-Aminoimidazole ribonucleotide → H+, proton + 5-amino-1-(5-phosphonato-D-ribosyl)imidazolium-4-carboxylate  (chloroplast)
   Genes: LOC125208971

4. SAICAR synthetase, EC 6.3.2.6
   Adenosine 5-triphosphate + Aspartate + 5-amino-1-(5-phosphonato-D-ribosyl)imidazolium-4-carboxylate → Adenosine 5-diphosphate + Orthophosphate + 2 H+, proton + (2S)-2-[5-amino-1-(5-O-phosphonato-beta-D-ribosyl)imidazole-4-carboxamido]succinate  (chloroplast)
   Genes: LOC125204136 or LOC125209207

5. 1-(5'-phosphoribosyl)-5-amino-4-(N-succinocarboxamide)-imidazole AMP-lyase, EC 4.3.2.2
   (2S)-2-[5-amino-1-(5-O-phosphonato-beta-D-ribosyl)imidazole-4-carboxamido]succinate → Fumarate + 5-amino-1-(5-phospho-D-ribosyl)imidazole-4-carboxamide  (chloroplast)

Subsystem: MetaCyc:inosine-5'-phosphate biosynthesis II